A KEGG organism pathway
Organism: Methanobacterium formicicum DSM1535 (Prokaryotes > Archaea > Methanobacteriota > Methanobacterium)
Projected from a reference pathway through KEGG orthologs, so not all of it need apply to this organism.
Only part of this genome's gene assignments is listed here.

## Genes
* DSM1535_0054: UPF0095 protein [K02316; EC 2.7.7.101]
* DSM1535_0999: DNA polymerase B region [K02319; EC 2.7.7.7]
* pol1 (DSM1535_1153): DNA polymerase [K02319; EC 2.7.7.7]
* pol3 (DSM1535_2334): DNA polymerase [K02319; EC 2.7.7.7]
* polC (DSM1535_1467): DNA polymerase II large subunit [K02322; EC 2.7.7.7]
* polB (DSM1535_1313): DNA polymerase II small subunit [K02323; EC 2.7.7.7]
* priA (DSM1535_1962): putative DNA primase small subunit [K02683; EC 2.7.7.102]
* rnhB (DSM1535_1587): Ribonuclease HII [K03470; EC 3.1.26.4]
* fen (DSM1535_0180): Flap endonuclease 1 [K04799; EC 3.1.-.-]
* rfcL (DSM1535_0547): replication factor C large subunit [K04800]
* rfcS (DSM1535_0546): replication factor C small subunit [K04801]
* pcn (DSM1535_1197): DNA polymerase sliding clamp [K04802]
* DSM1535_1230: Replication factor-A domain-containing protein [K07466]
* DSM1535_0674: MCM family protein [K10726; EC 5.6.2.3]
* lig (DSM1535_1543): DNA ligase [K10747; EC 6.5.1.1, 6.5.1.6, 6.5.1.7]

The pathway described above: DNA replication - Methanobacterium formicicum DSM1535
KEGG pathway mfi03030
Class: Genetic Information Processing > Replication and repair
